One subsystem of BiGGr 562_13545, a genome-scale metabolic model of Escherichia coli (genome 562.13545): 54 reactions and 34 genes.
The model file names no subsystems; reactions are grouped by the subsystem or pathway that their identifiers have in BiGG, VMH, KEGG or MetaCyc, so a group may be only a fragment of its pathway.

reaction | equation | compartment | EC | gene rule | PMID
phosphoglucosamine mutase | alpha-D-glucosamine 1-phosphate(1-) <-> alpha-D-glucosamine 6-phosphate(1-) | cytosol | 5.4.2.10 | NDEOHFAL_03283 | -
glutamate racemase | D-glutamate(1-) <-> L-glutamate(1-) | cytosol | 5.1.1.3 | NDEOHFAL_04101 | -
glucosamine-1-phosphate N-acetyltransferase | acetyl-CoA(4-) + alpha-D-glucosamine 1-phosphate(1-) -> N-acetyl-alpha-D-glucosamine 1-phosphate(2-) + coenzyme A(4-) + hydron | cytosol | 2.3.1.157, 2.3.1.4 | NDEOHFAL_03867 | -
UDP-N-acetylglucosamine diphosphorylase | N-acetyl-alpha-D-glucosamine 1-phosphate(2-) + hydron + UTP(4-) -> diphosphate(3-) + UDP-N-acetyl-alpha-D-glucosamine(2-) | cytosol | 2.7.7.23 | NDEOHFAL_03867 | -
UDP-N-acetylglucosamine 2-epimerase | UDP-N-acetyl-alpha-D-glucosamine(2-) <-> UDP-N-acetyl-alpha-D-mannosamine(2-) | cytosol | 5.1.3.14 | NDEOHFAL_03920 | -
UDP-N-acetyl-D-mannosamine oxidoreductase | H2O + 2 NAD(1-) + UDP-N-acetyl-alpha-D-mannosamine(2-) -> 3 hydron + 2 NADH(2-) + UDP-N-acetyl-alpha-D-mannosaminouronate(3-) | cytosol | 1.1.1.336 | NDEOHFAL_03921 | -
glucose-1-phosphate thymidylyltransferase | dTTP(4-) + D-glucopyranose 1-phosphate(2-) + hydron -> dTDP-alpha-D-glucose(2-) + diphosphate(3-) | cytosol | 2.7.7.24 | NDEOHFAL_03923 | -
dTDPglucose 4,6-dehydratase | dTDP-alpha-D-glucose(2-) -> dTDP-4-dehydro-6-deoxy-alpha-D-glucose(2-) + H2O | cytosol | 4.2.1.46 | NDEOHFAL_03922 | -
dTDP-4-dehydrorhamnose 3,5-epimerase | dTDP-4-dehydro-6-deoxy-alpha-D-glucose(2-) -> dTDP-4-dehydro-beta-L-rhamnose(2-) | cytosol | 5.1.3.13 | GAP | -
dTDP-4-dehydrorhamnose reductase | dTDP-4-dehydro-beta-L-rhamnose(2-) + hydron + NADPH(4-) -> dTDP-6-deoxy-beta-L-mannose(2-) + NADP(3-) | cytosol | 1.1.1.133 | GAP | -
UDP-N-acetylenolpyruvoylglucosamine reductase | hydron + NADPH(4-) + UDP-N-acetyl-3-O-(1-carboxylatovinyl)-alpha-D-glucosamine(3-) -> NADP(3-) + UDP-N-acetyl-alpha-D-muramate(3-) | cytosol | 1.3.1.98 | NDEOHFAL_04106 | -
UDP-N-acetylmuramoyl-L-alanine synthetase | L-alanine + ATP(4-) + UDP-N-acetyl-alpha-D-muramate(3-) -> ADP(3-) + hydron + phosphate + UDP-N-acetylmuramoyl-L-alaninate(3-) | cytosol | 6.3.2.8 | NDEOHFAL_00090 | -
D-alanine-D-alanine ligase (reversible) | 2 D-alanine + ATP(4-) <-> ADP(3-) + D-alanyl-D-alanine zwitterion + hydron + phosphate | cytosol | 6.3.2.4 | NDEOHFAL_00412 or NDEOHFAL_00091 | -
UDP-N-acetylmuramoyl-L-alanyl-D-glutamyl-meso-2,6-diaminopimeloyl-D-alanyl-D-alanine synthetase | D-alanyl-D-alanine zwitterion + ATP(4-) + UDP-N-acetyl-alpha-D-muramoyl-L-alanyl-D-gamma-glutamyl-meso-2,6-diaminoheptanedioate(4-) -> ADP(3-) + hydron + phosphate + UDP-N-acetylmuramoyl-L-alanyl-gamma-D-glutamyl-meso-2,6-diaminopimeloyl-D-alanyl-D-alaninate(4-) | cytosol | 6.3.2.10 | NDEOHFAL_00085 | -
UTP-glucose-1-phosphate uridylyltransferase (irreversible) | D-glucopyranose 1-phosphate(2-) + hydron + UTP(4-) -> diphosphate(3-) + UDP-alpha-D-glucose(2-) | cytosol | 2.7.7.64, 2.7.7.9 | NDEOHFAL_00579 and NDEOHFAL_02155 | -
UDPglucose 6-dehydrogenase | H2O + 2 NAD(1-) + UDP-alpha-D-glucose(2-) -> 3 hydron + 2 NADH(2-) + UDP-alpha-D-glucuronate(3-) | cytosol | 1.1.1.22 | NDEOHFAL_02136 | -
GDP-4-oxo-L-fucose reductase | GDP-4-dehydro-6-deoxy-alpha-D-mannose(2-) + hydron + NADPH(4-) -> GDP-beta-L-fucose(2-) + NADP(3-) | cytosol | 1.1.1.271 | GAP | -
mannose-1-phosphate guanylyltransferase (GDP) | GDP(3-) + hydron + alpha-D-mannose 1-phosphate(2-) -> GDP-alpha-D-mannose(2-) + phosphate | cytosol | 2.7.7.22 | GAP | -
GDP-mannose phyrophosphatase | GDP-alpha-D-mannose(2-) + H2O -> guanosine 5'-monophosphate(2-) + 2 hydron + alpha-D-mannose 1-phosphate(2-) | cytosol | 3.6.1.-, 3.6.1.21 | NDEOHFAL_02547 | -
GDP-mannose mannosyl hydrolase | GDP-alpha-D-mannose(2-) + H2O -> GDP(3-) + hydron + D-mannopyranose | cytosol | - | GAP | -
undecaprenyl-phosphate glucose phosphotransferase | ditrans,polycis-undecaprenyl phosphate(2-) + UDP-alpha-D-glucose(2-) <-> alpha-D-glucosyl ditrans,polycis-undecaprenyl diphosphate(2-) + uridine 5'-monophosphate(2-) | cytosol | - | GAP | -
phospho-N-acetylmuramoyl-pentapeptide-transferase (meso-2,6-diaminopimelate) | ditrans,polycis-undecaprenyl phosphate(2-) + UDP-N-acetylmuramoyl-L-alanyl-gamma-D-glutamyl-meso-2,6-diaminopimeloyl-D-alanyl-D-alaninate(4-) -> undecaprenyldiphospho-N-acetylmuramoyl-L-alanyl-D-gamma-glutamyl-meso-2,6-diaminopimeloyl-D-alanyl-D-alanine(4-) + uridine 5'-monophosphate(2-) | cytosol | 2.7.8.13 | NDEOHFAL_00086 | -
UDP-N-acetylglucosamine-N-acetylmuramyl-(pentapeptide)pyrophosphoryl-undecaprenol N-acetylglucosamine transferase | UDP-N-acetyl-alpha-D-glucosamine(2-) + undecaprenyldiphospho-N-acetylmuramoyl-L-alanyl-D-gamma-glutamyl-meso-2,6-diaminopimeloyl-D-alanyl-D-alanine(4-) -> hydron + undecaprenyldiphospho-N-acetyl-(N-acetylglucosaminyl)muramoyl-L-alanyl-D-gamma-glutamyl-meso-2,6-diaminopimeloyl-D-alanyl-D-alanine(4-) + UDP(3-) | cytosol | 2.4.1.227 | NDEOHFAL_00089 | -
UDP-N-acetylmuramoyl-L-alanyl-D-glutamate synthetase | ATP(4-) + D-glutamate(1-) + UDP-N-acetylmuramoyl-L-alaninate(3-) -> ADP(3-) + hydron + phosphate + UDP-N-acetyl-alpha-D-muramoyl-L-alanyl-D-glutamate(4-) | cytosol | 6.3.2.9 | NDEOHFAL_00087 | -
UDP-N-acetylmuramoyl-L-alanyl-D-glutamyl-meso-2,6-diaminopimelate synthetase | meso-2,6-diaminopimelic acid dizwitterion + ATP(4-) + UDP-N-acetyl-alpha-D-muramoyl-L-alanyl-D-glutamate(4-) -> ADP(3-) + hydron + phosphate + UDP-N-acetyl-alpha-D-muramoyl-L-alanyl-D-gamma-glutamyl-meso-2,6-diaminoheptanedioate(4-) | cytosol | 6.3.2.13 | NDEOHFAL_00084 | -
UDP-N-acetyl-D-mannosaminuronic acid transferase | UDP-N-acetyl-alpha-D-mannosaminouronate(3-) + N-acetyl-alpha-D-glucosaminyl-1-diphospho-ditrans,polycis-undecaprenol(2-) -> hydron + UDP(3-) + beta-D-ManNAcA-(1->4)-alpha-D-GlcNAc-1-diphospho-ditrans,polycis-undecaprenol(3-) | cytosol | 2.4.1.180 | NDEOHFAL_03929 | -
UDP-N-acetylglucosamine:undecaprenylphosphate N-acetylglucosamine -1-phosphate transferase | UDP-N-acetyl-alpha-D-glucosamine(2-) + ditrans,polycis-undecaprenyl phosphate(2-) -> uridine 5'-monophosphate(2-) + N-acetyl-alpha-D-glucosaminyl-1-diphospho-ditrans,polycis-undecaprenol(2-) | cytosol | - | NDEOHFAL_03918 | -
fatty-acid-CoA ligase (hexadecanoate transport via vectoral Co-A coupling) | ATP(4-) [cytosol] + coenzyme A(4-) [cytosol] + hydron [periplasm] + hexadecanoate [periplasm] -> adenosine 5'-monophosphate(2-) [cytosol] + hydron [cytosol] + palmitoyl-CoA(4-) [cytosol] + diphosphate(3-) [cytosol] | several | - | NDEOHFAL_01758 or NDEOHFAL_01866 | -
fatty-acid-CoA thioesterase (hexadecanoate) | H2O + palmitoyl-CoA(4-) -> coenzyme A(4-) + hydron + hexadecanoate | cytosol | 3.1.2.2, 3.1.2.22 | NDEOHFAL_00482 | -
fatty-acid-CoA ligase (octadecanoate transport via vectoral Co-A coupling) | ATP(4-) [cytosol] + coenzyme A(4-) [cytosol] + hydron [periplasm] + octadecanoate [periplasm] -> adenosine 5'-monophosphate(2-) [cytosol] + hydron [cytosol] + diphosphate(3-) [cytosol] + stearoyl-CoA(4-) [cytosol] | several | - | NDEOHFAL_01758 or NDEOHFAL_01866 | -
fatty-acid-CoA thioesterase (octadecanoate) | H2O + stearoyl-CoA(4-) -> coenzyme A(4-) + hydron + octadecanoate | cytosol | 3.1.2.2 | NDEOHFAL_00482 | -
fatty-acid-CoA ligase (octanoate transport via vectoral Co-A coupling) | ATP(4-) [cytosol] + coenzyme A(4-) [cytosol] + hydron [periplasm] + octanoate [periplasm] -> adenosine 5'-monophosphate(2-) [cytosol] + hydron [cytosol] + octanoyl-CoA(4-) [cytosol] + diphosphate(3-) [cytosol] | several | - | NDEOHFAL_01866 or NDEOHFAL_01758 | -
fatty-acid-CoA thioesterase (octanoate) | H2O + octanoyl-CoA(4-) -> coenzyme A(4-) + hydron + octanoate | cytosol | - | NDEOHFAL_00482 | -
fatty-acid-CoA ligase (hexanoate transport via vectoral Co-A coupling) | ATP(4-) [cytosol] + coenzyme A(4-) [cytosol] + hydron [periplasm] + hexanoate [periplasm] -> adenosine 5'-monophosphate(2-) [cytosol] + hydron [cytosol] + hexanoyl-CoA(4-) [cytosol] + diphosphate(3-) [cytosol] | several | - | NDEOHFAL_01866 or NDEOHFAL_01758 | -
fatty-acid-CoA thioesterase (hexanoate) | H2O + hexanoyl-CoA(4-) -> coenzyme A(4-) + hydron + hexanoate | cytosol | - | NDEOHFAL_00482 | -
fatty-acid-CoA ligase (decanoate transport via vectoral Co-A coupling) | ATP(4-) [cytosol] + coenzyme A(4-) [cytosol] + decanoate [periplasm] + hydron [periplasm] -> adenosine 5'-monophosphate(2-) [cytosol] + decanoyl-CoA(4-) [cytosol] + hydron [cytosol] + diphosphate(3-) [cytosol] | several | - | NDEOHFAL_01866 or NDEOHFAL_01758 | -
fatty-acid-CoA thioesterase (decanoate) | decanoyl-CoA(4-) + H2O -> coenzyme A(4-) + decanoate + hydron | cytosol | 3.1.2.2 | NDEOHFAL_00482 | -
fatty-acid-CoA ligase (dodecanoate transport via vectoral Co-A coupling) | ATP(4-) [cytosol] + coenzyme A(4-) [cytosol] + dodecanoate [periplasm] + hydron [periplasm] -> adenosine 5'-monophosphate(2-) [cytosol] + lauroyl-CoA(4-) [cytosol] + hydron [cytosol] + diphosphate(3-) [cytosol] | several | - | NDEOHFAL_01758 or NDEOHFAL_01866 | -
fatty-acid-CoA thioesterase (dodecanoate) | lauroyl-CoA(4-) + H2O -> coenzyme A(4-) + dodecanoate + hydron | cytosol | 3.1.2.2 | NDEOHFAL_00482 | -
fatty-acid-CoA ligase (tetradecanoate transport via vectoral Co-A coupling) | ATP(4-) [cytosol] + coenzyme A(4-) [cytosol] + hydron [periplasm] + tetradecanoate [periplasm] -> adenosine 5'-monophosphate(2-) [cytosol] + hydron [cytosol] + diphosphate(3-) [cytosol] + myristoyl-CoA(4-) [cytosol] | several | - | NDEOHFAL_01758 or NDEOHFAL_01866 | -
fatty-acid-CoA thioesterase (tetradecanoate) | H2O + myristoyl-CoA(4-) -> coenzyme A(4-) + hydron + tetradecanoate | cytosol | 3.1.2.2 | NDEOHFAL_00482 | -
fatty-acid-CoA ligase (octadecenoate transport via vectoral Co-A coupling) | ATP(4-) [cytosol] + coenzyme A(4-) [cytosol] + hydron [periplasm] + oleate [periplasm] -> adenosine 5'-monophosphate(2-) [cytosol] + hydron [cytosol] + oleoyl-CoA(4-) [cytosol] + diphosphate(3-) [cytosol] | several | - | NDEOHFAL_01866 or NDEOHFAL_01758 | -
fatty-acid-CoA thioesterase (octadecenoate) | H2O + oleoyl-CoA(4-) -> coenzyme A(4-) + hydron + oleate | cytosol | - | NDEOHFAL_00482 | -
fatty-acid-CoA ligase (tetradecenoate transport via vectoral Co-A coupling) | ATP(4-) [cytosol] + coenzyme A(4-) [cytosol] + hydron [periplasm] + myristoleate [periplasm] -> adenosine 5'-monophosphate(2-) [cytosol] + hydron [cytosol] + diphosphate(3-) [cytosol] + (9Z)-myristoleoyl-CoA(4-) [cytosol] | several | - | NDEOHFAL_01758 or NDEOHFAL_01866 | -
fatty-acid-CoA thioesterase (tetradecenoate) | H2O + (9Z)-myristoleoyl-CoA(4-) -> coenzyme A(4-) + hydron + myristoleate | cytosol | - | NDEOHFAL_00482 | -
fatty-acid-CoA ligase (hexadecenoate transport via vectoral Co-A coupling) | ATP(4-) [cytosol] + coenzyme A(4-) [cytosol] + hydron [periplasm] + palmitoleate [periplasm] -> adenosine 5'-monophosphate(2-) [cytosol] + hydron [cytosol] + palmitoleoyl-CoA(4-) [cytosol] + diphosphate(3-) [cytosol] | several | - | NDEOHFAL_01866 or NDEOHFAL_01758 | -
fatty-acid-CoA thioesterase (hexadecenoate) | H2O + palmitoleoyl-CoA(4-) -> coenzyme A(4-) + hydron + palmitoleate | cytosol | - | NDEOHFAL_00482 | -
glutamine-fructose-6-phosphate transaminase | beta-D-fructofuranose 6-phosphate(2-) + L-glutamine -> alpha-D-glucosamine 6-phosphate(1-) + L-glutamate(1-) | cytosol | 2.6.1.16 | NDEOHFAL_03866 | -
Ethanolamine ammonia-lyase | ethanolaminium(1+) -> acetaldehyde + ammonium | cytosol | 4.3.1.7 | NDEOHFAL_02530 and NDEOHFAL_02529 | -
myo-inositol 1-phosphatase | H2O + 1D-myo-inositol 1-phosphate(2-) -> myo-inositol + phosphate | cytosol | 3.1.3.25 | NDEOHFAL_02619 | -
undecaprenyl-diphosphatase | H2O + ditrans,polycis-undecaprenyl diphosphate(3-) -> hydron + phosphate + ditrans,polycis-undecaprenyl phosphate(2-) | cytosol | - | NDEOHFAL_00861 or NDEOHFAL_01391 or NDEOHFAL_03173 | -
undecaprenyl-diphosphatase (periplasm) | H2O + ditrans,polycis-undecaprenyl diphosphate(3-) -> hydron + phosphate + ditrans,polycis-undecaprenyl phosphate(2-) | periplasm | - | NDEOHFAL_01391 or NDEOHFAL_03173 or NDEOHFAL_00861 | -
5-keto-4-deoxyuronate isomerase | 5-dehydro-4-deoxy-D-glucuronate -> 3-deoxy-D-glycero-hexo-2,5-diulosonate | cytosol | - | NDEOHFAL_02965 | -
UDPgalactopyranose mutase | UDP-alpha-D-galactose(2-) -> UDP-alpha-D-galactofuranose(2-) | cytosol | 5.4.99.9 | GAP | -

Subsystem: Cell Envelope Biosynthesis